Pathway: Metabolic pathways - Escherichia albertii (part 4 of 9)
KEGG pathway eal01100
Organism: Escherichia albertii (Prokaryotes > Bacteria > Enterobacteria > Escherichia)
Derived from the reference map by orthology, which does not show that the pathway is active here.
Only part of this genome's gene assignments is listed here.

Pyrimidine ribonucleotide biosynthesis, UMP => UDP/UTP,CDP/CTP (module M00052, complete in this genome)
3. UTP <=> CTP. ATP + UTP + Ammonia <=> ADP + Orthophosphate + CTP (R00571, EC 6.3.4.2). Catalysed by CTP synthase: pyrG (EAKF1_ch3229). Alternatively: ATP + UTP + L-Glutamine + H2O <=> ADP + Orthophosphate + CTP + L-Glutamate (R00573, EC 6.3.4.2). Catalysed by CTP synthase: pyrG.
4. CTP <=> CDP. ATP + CDP <=> ADP + CTP (R00570, EC 2.7.4.6). Catalysed by nucleoside-diphosphate kinase: ndk.

GABA biosynthesis, prokaryotes, putrescine => GABA (module M00136, complete in this genome)
1. Putrescine <=> gamma-L-Glutamylputrescine. ATP + L-Glutamate + Putrescine <=> ADP + Orthophosphate + gamma-L-Glutamylputrescine (R07414, EC 6.3.1.11). Catalysed by gamma-glutamylputrescine synthase: puuA (EAKF1_ch0121).
2. gamma-L-Glutamylputrescine <=> gamma-Glutamyl-gamma-aminobutyraldehyde. gamma-L-Glutamylputrescine + H2O + Oxygen <=> gamma-Glutamyl-gamma-aminobutyraldehyde + Ammonia + Hydrogen peroxide (R07415, EC 1.4.3.-). Catalysed by gamma-glutamylputrescine oxidase: puuB (EAKF1_ch0117c).
3. gamma-Glutamyl-gamma-aminobutyraldehyde <=> 4-(L-gamma-Glutamylamino)butanoate. gamma-Glutamyl-gamma-aminobutyraldehyde + NAD+ + H2O <=> 4-(L-gamma-Glutamylamino)butanoate + NADH + H+ (R07417, EC 1.2.1.99). Catalysed by 4-(gamma-glutamylamino)butanal dehydrogenase: puuC (EAKF1_ch0118c). Alternatively: gamma-Glutamyl-gamma-aminobutyraldehyde + NADP+ + H2O <=> 4-(L-gamma-Glutamylamino)butanoate + NADPH + H+ (R07418, EC 1.2.1.99). Catalysed by 4-(gamma-glutamylamino)butanal dehydrogenase: puuC.
4. 4-(L-gamma-Glutamylamino)butanoate <=> 4-Aminobutanoate. 4-(L-gamma-Glutamylamino)butanoate + H2O <=> 4-Aminobutanoate + L-Glutamate (R07419, EC 3.5.1.94). Catalysed by gamma-glutamyl-gamma-aminobutyrate hydrolase: puuD (EAKF1_ch0120c).

Glucuronate degradation, glucuronate => pyruvate + glyceraldehyde-3P (module M00061, complete in this genome)
1. D-Glucuronate <=> D-Fructuronate (R01482, EC 5.3.1.12). Catalysed by glucuronate isomerase: uxaC (EAKF1_ch2838).
2. D-Fructuronate <=> D-Mannonate. D-Mannonate + NAD+ <=> D-Fructuronate + NADH + H+ (R02454, EC 1.1.1.57). Catalysed by fructuronate reductase: uxuB (EAKF1_ch1530c), EAKF1_ch4496.
3. D-Mannonate <=> 2-Dehydro-3-deoxy-D-gluconate. D-Mannonate <=> 2-Dehydro-3-deoxy-D-gluconate + H2O (R05606, EC 4.2.1.8). Catalysed by mannonate dehydratase: uxuA (EAKF1_ch1531c); mannonate dehydratase: EAKF1_ch4473.
4. 2-Dehydro-3-deoxy-D-gluconate <=> 2-Dehydro-3-deoxy-6-phospho-D-gluconate. ATP + 2-Dehydro-3-deoxy-D-gluconate <=> ADP + 2-Dehydro-3-deoxy-6-phospho-D-gluconate (R01541, EC 2.7.1.45). Catalysed by 2-dehydro-3-deoxygluconokinase: kdgK (EAKF1_ch2424c).
5. 2-Dehydro-3-deoxy-6-phospho-D-gluconate <=> Pyruvate + D-Glyceraldehyde 3-phosphate. 2-Dehydro-3-deoxy-6-phospho-D-gluconate <=> D-Glyceraldehyde 3-phosphate + Pyruvate (R05605, EC 4.1.2.14). Catalysed by 2-dehydro-3-deoxyphosphogluconate aldolase / (4S)-4-hydroxy-2-oxoglutarate aldolase: eda (EAKF1_ch4190).

ADP-LDmanHep biosynthesis, sedoheptulose-7P => ADP-LDmanHep (module M00064, complete in this genome)
1. Sedoheptulose 7-phosphate <=> D-glycero-beta-D-manno-Heptose 7-phosphate (R05645, EC 5.3.1.28). Catalysed by D-sedoheptulose 7-phosphate isomerase: gmhA (EAKF1_ch1194c).
2. D-glycero-beta-D-manno-Heptose 7-phosphate <=> D-glycero-beta-D-manno-Heptose 1,7-bisphosphate. ATP + D-glycero-beta-D-manno-Heptose 7-phosphate <=> ADP + D-glycero-beta-D-manno-Heptose 1,7-bisphosphate (R05646, EC 2.7.1.167). Catalysed by D-beta-D-heptose 7-phosphate kinase / D-beta-D-heptose 1-phosphate adenosyltransferase: EAKF1_ch2878.
3. D-glycero-beta-D-manno-Heptose 1,7-bisphosphate <=> D-glycero-beta-D-manno-Heptose 1-phosphate. D-glycero-beta-D-manno-Heptose 1,7-bisphosphate + H2O <=> D-glycero-beta-D-manno-Heptose 1-phosphate + Orthophosphate (R05647, EC 3.1.3.82). Catalysed by D-glycero-D-manno-heptose 1,7-bisphosphate phosphatase: EAKF1_ch1215c.
4. D-glycero-beta-D-manno-Heptose 1-phosphate <=> ADP-D-glycero-beta-D-manno-heptose. ATP + D-glycero-beta-D-manno-Heptose 1-phosphate <=> Diphosphate + ADP-D-glycero-beta-D-manno-heptose (R05644, EC 2.7.7.70). Catalysed by D-beta-D-heptose 7-phosphate kinase / D-beta-D-heptose 1-phosphate adenosyltransferase: EAKF1_ch2878.
5. ADP-D-glycero-beta-D-manno-heptose <=> ADP-L-glycero-beta-D-manno-heptose (R05176, EC 5.1.3.20). Catalysed by ADP-L-glycero-D-manno-heptose 6-epimerase: rfaD (EAKF1_ch2323c).

NAD biosynthesis, aspartate => quinolinate => NAD (module M00115, complete in this genome)
1. L-Aspartate <=> Iminoaspartate. L-Aspartate + Oxygen <=> Iminoaspartate + Hydrogen peroxide (R00481, EC 1.4.3.16). Catalysed by L-aspartate oxidase: nadB (EAKF1_ch3427c).
2. Iminoaspartate <=> Quinolinate. Quinolinate + 2 H2O + Orthophosphate <=> Iminoaspartate + Glycerone phosphate (R04292, EC 2.5.1.72). Catalysed by quinolinate synthase: nadA (EAKF1_ch0724c).
3. Quinolinate <=> Nicotinate D-ribonucleotide. Nicotinate D-ribonucleotide + Diphosphate + CO2 <=> Quinolinate + 5-Phospho-alpha-D-ribose 1-diphosphate (R03348, EC 2.4.2.19). Catalysed by nicotinate-nucleotide pyrophosphorylase (carboxylating): nadC (EAKF1_ch1314).
4. Nicotinate D-ribonucleotide <=> Deamino-NAD+. ATP + Nicotinate D-ribonucleotide <=> Diphosphate + Deamino-NAD+ (R03005, EC 2.7.7.1, 2.7.7.18). Catalysed by nicotinate-nucleotide adenylyltransferase: nadD (EAKF1_ch0821); HTH-type transcriptional regulator, transcriptional repressor of NAD biosynthesis genes: nadR (EAKF1_ch1435c).
5. Deamino-NAD+ <=> NAD+. ATP + Deamino-NAD+ + Ammonia <=> AMP + Diphosphate + NAD+ (R00189, EC 6.3.1.5). Catalysed by NAD+ synthase: nadE (EAKF1_ch4311c).

Pantothenate biosynthesis, valine/L-aspartate => pantothenate (module M00119, complete in this genome)
1. L-Valine <=> 3-Methyl-2-oxobutanoic acid. Reaction R01214 (ilvE), as in step 5 of module M00019.
2. 3-Methyl-2-oxobutanoic acid <=> 2-Dehydropantoate. 5,10-Methylenetetrahydrofolate + 3-Methyl-2-oxobutanoic acid + H2O <=> Tetrahydrofolate + 2-Dehydropantoate (R01226, EC 2.1.2.11). Catalysed by 3-methyl-2-oxobutanoate hydroxymethyltransferase: panB (EAKF1_ch1283).
3. 2-Dehydropantoate <=> (R)-Pantoate. (R)-Pantoate + NADP+ <=> 2-Dehydropantoate + NADPH + H+ (R02472, EC 1.1.1.169). Catalysed by 2-dehydropantoate 2-reductase: panE (EAKF1_ch1012).
4. New starting compound: L-Aspartate <=> beta-Alanine. L-Aspartate <=> beta-Alanine + CO2 (R00489, EC 4.1.1.11, 4.1.1.15). Catalysed by aspartate 1-decarboxylase: panD (EAKF1_ch1286); glutamate decarboxylase: gadA (EAKF1_ch0011), gadB (EAKF1_ch2433).
5. (R)-Pantoate + beta-Alanine <=> Pantothenate. ATP + (R)-Pantoate + beta-Alanine <=> AMP + Diphosphate + Pantothenate (R02473, EC 6.3.2.1). Catalysed by pantoate--beta-alanine ligase: panC (EAKF1_ch1284).

Coenzyme A biosynthesis, pantothenate => CoA (module M00120, complete in this genome)
1. Pantothenate <=> D-4'-Phosphopantothenate. ATP + Pantothenate <=> ADP + D-4'-Phosphopantothenate (R03018, EC 2.7.1.33). Catalysed by type I pantothenate kinase: coaA (EAKF1_ch1941).
2. D-4'-Phosphopantothenate <=> (R)-4'-Phosphopantothenoyl-L-cysteine. CTP + D-4'-Phosphopantothenate + L-Cysteine <=> CMP + Diphosphate + (R)-4'-Phosphopantothenoyl-L-cysteine (R04231, EC 6.3.2.5). Catalysed by phosphopantothenoylcysteine decarboxylase / phosphopantothenate---cysteine ligase: coaBC (EAKF1_ch2303c).
3. (R)-4'-Phosphopantothenoyl-L-cysteine <=> Pantetheine 4'-phosphate. (R)-4'-Phosphopantothenoyl-L-cysteine <=> Pantetheine 4'-phosphate + CO2 (R03269, EC 4.1.1.36). Catalysed by phosphopantothenoylcysteine decarboxylase / phosphopantothenate---cysteine ligase: coaBC.
4. Pantetheine 4'-phosphate <=> Dephospho-CoA. ATP + Pantetheine 4'-phosphate <=> Diphosphate + Dephospho-CoA (R03035, EC 2.7.7.3). Catalysed by pantetheine-phosphate adenylyltransferase: coaD (EAKF1_ch2308c).
5. Dephospho-CoA <=> CoA. ATP + Dephospho-CoA <=> ADP + CoA (R00130, EC 2.7.1.24). Catalysed by dephospho-CoA kinase: coaE (EAKF1_ch1319).

Biotin biosynthesis, pimeloyl-ACP/CoA => biotin (module M00123, complete in this genome)
1. Pimeloyl-[acyl-carrier protein] <=> 8-Amino-7-oxononanoate. Pimeloyl-[acyl-carrier protein] + L-Alanine <=> 8-Amino-7-oxononanoate + Acyl-carrier protein + CO2 (R10124, EC 2.3.1.47). Catalysed by 8-amino-7-oxononanoate synthase: bioF (EAKF1_ch0694c), EAKF1_ch2970c.
2. New starting compound: Pimeloyl-CoA <=> 8-Amino-7-oxononanoate. Pimeloyl-CoA + L-Alanine <=> 8-Amino-7-oxononanoate + CoA + CO2 (R03210, EC 2.3.1.47). Catalysed by 8-amino-7-oxononanoate synthase: bioF, EAKF1_ch2970c.
3. 8-Amino-7-oxononanoate <=> 7,8-Diaminononanoate. S-Adenosyl-L-methionine + 8-Amino-7-oxononanoate <=> S-Adenosyl-4-methylthio-2-oxobutanoate + 7,8-Diaminononanoate (R03231, EC 2.6.1.62). Catalysed by adenosylmethionine---8-amino-7-oxononanoate aminotransferase: bioA (EAKF1_ch0696).
4. 7,8-Diaminononanoate <=> Dethiobiotin. ATP + 7,8-Diaminononanoate + CO2 <=> ADP + Orthophosphate + Dethiobiotin (R03182, EC 6.3.3.3). Catalysed by dethiobiotin synthetase: bioD (EAKF1_ch0692c), bioD2 (EAKF1_ch4460).
5. Dethiobiotin <=> Biotin. Dethiobiotin + Sulfur donor + 2 S-Adenosyl-L-methionine + 2 e- + 2 H+ <=> Biotin + 2 L-Methionine + 2 5'-Deoxyadenosine (R01078, EC 2.8.1.6). Catalysed by biotin synthase: bioB (EAKF1_ch0695c).

Und-P-alpha-L-Ara4N biosynthesis, UDP-Glc => UDP-L-Ara4FN => Und-P-alpha-L-Ara4N (module M00761, complete in this genome)
1. UDP-glucose <=> UDP-glucuronate. UDP-glucose + H2O + 2 NAD+ <=> UDP-glucuronate + 2 NADH + 2 H+ (R00286, EC 1.1.1.22). Catalysed by UDPglucose 6-dehydrogenase: ugd (EAKF1_ch3986).
2. UDP-glucuronate <=> UDP-L-Ara4O. UDP-glucuronate + NAD+ <=> UDP-L-Ara4O + CO2 + NADH + H+ (R07658, EC 1.1.1.305). Catalysed by UDP-4-amino-4-deoxy-L-arabinose formyltransferase / UDP-glucuronic acid dehydrogenase (UDP-4-keto-hexauronic acid decarboxylating): arnA (EAKF1_ch3724c).
3. UDP-L-Ara4O <=> UDP-L-Ara4N. UDP-L-Ara4O + L-Glutamate <=> UDP-L-Ara4N + 2-Oxoglutarate (R07659, EC 2.6.1.87). Catalysed by UDP-4-amino-4-deoxy-L-arabinose-oxoglutarate aminotransferase: arnB (EAKF1_ch3726c).
4. UDP-L-Ara4N <=> UDP-L-Ara4FN. 10-Formyltetrahydrofolate + UDP-L-Ara4N <=> Tetrahydrofolate + UDP-L-Ara4FN (R07660, EC 2.1.2.13). Catalysed by UDP-4-amino-4-deoxy-L-arabinose formyltransferase / UDP-glucuronic acid dehydrogenase (UDP-4-keto-hexauronic acid decarboxylating): arnA.
5. UDP-L-Ara4FN <=> Undecaprenyl phosphate alpha-L-Ara4FN. UDP-L-Ara4FN + di-trans,poly-cis-Undecaprenyl phosphate <=> Undecaprenyl phosphate alpha-L-Ara4FN + UDP (R07661, EC 2.4.2.53). Catalysed by undecaprenyl-phosphate 4-deoxy-4-formamido-L-arabinose transferase: arnC (EAKF1_ch3725c).
6. Undecaprenyl phosphate alpha-L-Ara4FN <=> Undecaprenyl phosphate alpha-L-Ara4N. Reaction R07662.

Dissimilatory nitrate reduction, nitrate => ammonia (module M00530, complete in this genome)
1. Nitrate <=> Nitrite. Nitrite + Acceptor + H2O <=> Nitrate + Reduced acceptor (R00798, EC 1.7.99.-). Catalysed by nitrate reductase / nitrite oxidoreductase, alpha subunit: narG (EAKF1_ch0215c); nitrate reductase / nitrite oxidoreductase, beta subunit: narY (EAKF1_ch0034), narH (EAKF1_ch0214c); nitrate reductase gamma subunit: narV (EAKF1_ch0036), narI (EAKF1_ch0212c); nitrate reductase (cytochrome): EAKF1_ch3782; nitrate reductase (cytochrome), electron transfer subunit: napB (EAKF1_ch3785). Alternatively: Nitrate + Hydroquinone <=> Nitrite + Quinone + H2O (R09497, EC 1.7.5.1). Catalysed by nitrate reductase / nitrite oxidoreductase, alpha subunit: narG; nitrate reductase / nitrite oxidoreductase, beta subunit: narY, narH; nitrate reductase gamma subunit: narV, narI. Alternatively: 2 Ferrocytochrome + Nitrate <=> 2 Ferricytochrome + Nitrite + H2O (R03071, EC 1.9.6.1). Catalysed by nitrate reductase (cytochrome): EAKF1_ch3782.
2. Nitrite <=> Ammonia. Ammonia + 3 NAD+ + 2 H2O <=> Nitrite + 3 NADH + 3 H+ (R00787, EC 1.7.1.15). Catalysed by nitrite reductase (NADH) large subunit: nirB (EAKF1_ch2599c); nitrite reductase (NADH) small subunit: nirD (EAKF1_ch2598c). Alternatively: Ammonia + 2 H2O + 6 Ferricytochrome c <=> Nitrite + 6 Ferrocytochrome c + 6 H+ (R05712, EC 1.7.2.2). Catalysed by nitrite reductase (cytochrome c-552): nrfA (EAKF1_ch1818c).

Galacturonate degradation, bacteria, galacturonate => pyruvate + glyceraldehyde-3P (module M00631, complete in this genome)
1. D-Galacturonate <=> D-Tagaturonate (R01983, EC 5.3.1.12). Catalysed by glucuronate isomerase: uxaC.
2. D-Tagaturonate <=> D-Altronate. D-Altronate + NAD+ <=> D-Tagaturonate + NADH + H+ (R02555, EC 1.1.1.58). Catalysed by tagaturonate reductase: uxaB (EAKF1_ch4527).
3. D-Altronate <=> 2-Dehydro-3-deoxy-D-gluconate. D-Altronate <=> 2-Dehydro-3-deoxy-D-gluconate + H2O (R01540, EC 4.2.1.7). Catalysed by altronate hydrolase: uxaA (EAKF1_ch2839).
4. 2-Dehydro-3-deoxy-D-gluconate <=> 2-Dehydro-3-deoxy-6-phospho-D-gluconate. Reaction R01541 (kdgK), as in step 4 of module M00061.
5. 2-Dehydro-3-deoxy-6-phospho-D-gluconate <=> Pyruvate + D-Glyceraldehyde 3-phosphate. Reaction R05605 (eda), as in step 5 of module M00061.

Arginine succinyltransferase pathway, arginine => glutamate (module M00879, complete in this genome)
1. L-Arginine <=> N2-Succinyl-L-arginine. Succinyl-CoA + L-Arginine <=> CoA + N2-Succinyl-L-arginine (R00832, EC 2.3.1.109). Catalysed by arginine N-succinyltransferase: astA (EAKF1_ch4304).
2. N2-Succinyl-L-arginine <=> N2-Succinyl-L-ornithine. N2-Succinyl-L-arginine + 2 H2O <=> N2-Succinyl-L-ornithine + CO2 + 2 Ammonia (R04189, EC 3.5.3.23). Catalysed by succinylarginine dihydrolase: astB (EAKF1_ch4306).
3. N2-Succinyl-L-ornithine <=> N-Succinyl-L-glutamate 5-semialdehyde. N2-Succinyl-L-ornithine + 2-Oxoglutarate <=> N-Succinyl-L-glutamate 5-semialdehyde + L-Glutamate (R04217, EC 2.6.1.81). Catalysed by succinylornithine aminotransferase: astC (EAKF1_ch4303).
4. N-Succinyl-L-glutamate 5-semialdehyde <=> N-Succinyl-L-glutamate. N-Succinyl-L-glutamate 5-semialdehyde + NAD+ + H2O <=> N-Succinyl-L-glutamate + NADH + H+ (R05049, EC 1.2.1.71). Catalysed by succinylglutamic semialdehyde dehydrogenase: astD (EAKF1_ch4305).
5. N-Succinyl-L-glutamate <=> L-Glutamate. N-Succinyl-L-glutamate + H2O <=> L-Glutamate + Succinate (R00411, EC 3.5.1.96). Catalysed by succinylglutamate desuccinylase: astE (EAKF1_ch4307).

Molybdenum cofactor biosynthesis, GTP => molybdenum cofactor (module M00880, complete in this genome)
1. GTP <=> (8S)-3',8-Cyclo-7,8-dihydroguanosine 5'-triphosphate. GTP + S-Adenosyl-L-methionine + Reduced acceptor <=> (8S)-3',8-Cyclo-7,8-dihydroguanosine 5'-triphosphate + 5'-Deoxyadenosine + L-Methionine + Acceptor (R09394, EC 4.1.99.22). Catalysed by GTP 3',8-cyclase: moaA (EAKF1_ch0689c).
2. (8S)-3',8-Cyclo-7,8-dihydroguanosine 5'-triphosphate <=> Precursor Z. (8S)-3',8-Cyclo-7,8-dihydroguanosine 5'-triphosphate + H2O <=> Precursor Z + Diphosphate (R11372, EC 4.6.1.17). Catalysed by cyclic pyranopterin monophosphate synthase: moaC (EAKF1_ch0687c).
3. Precursor Z <=> Molybdopterin. Precursor Z + 2 Thiocarboxy-[sulfur-carrier protein] <=> Molybdopterin + 2 Sulfur-carrier protein (R09395, EC 2.8.1.12). Catalysed by molybdopterin synthase catalytic subunit: moaE (EAKF1_ch0685c).
4. Molybdopterin <=> Adenylated molybdopterin. ATP + Molybdopterin <=> Diphosphate + Adenylated molybdopterin (R09726, EC 2.7.7.75). Catalysed by molybdopterin adenylyltransferase: moaB (EAKF1_ch0688c); molybdopterin adenylyltransferase: mogA (EAKF1_ch1414c).
5. Adenylated molybdopterin <=> Molybdoenzyme molybdenum cofactor. Adenylated molybdopterin + Molybdate <=> Molybdoenzyme molybdenum cofactor + AMP + H2O (R09735, EC 2.10.1.1). Catalysed by molybdopterin molybdotransferase: moeA (EAKF1_ch0646).

GABA (gamma-Aminobutyrate) shunt (module M00027, complete in this genome)
1. L-Glutamate <=> 4-Aminobutanoate. L-Glutamate <=> 4-Aminobutanoate + CO2 (R00261, EC 4.1.1.15). Catalysed by glutamate decarboxylase: gadA, gadB.
2. 4-Aminobutanoate <=> Succinate semialdehyde. 4-Aminobutanoate + 2-Oxoglutarate <=> Succinate semialdehyde + L-Glutamate (R01648, EC 2.6.1.19). Catalysed by 4-aminobutyrate aminotransferase: gabT1 (EAKF1_ch0116c); 4-aminobutyrate aminotransferase / (S)-3-amino-2-methylpropionate transaminase / 5-aminovalerate transaminase: gabT2.
3. Succinate semialdehyde <=> Succinate. Succinate semialdehyde + NAD+ + H2O <=> Succinate + NADH + H+ (R00713, EC 1.2.1.16, 1.2.1.24). Catalysed by succinate-semialdehyde dehydrogenase / glutarate-semialdehyde dehydrogenase: gabD; succinate-semialdehyde dehydrogenase: EAKF1_ch4523. Alternatively: Succinate semialdehyde + NADP+ + H2O <=> Succinate + NADPH + H+ (R00714, EC 1.2.1.16, 1.2.1.79). Catalysed by succinate-semialdehyde dehydrogenase / glutarate-semialdehyde dehydrogenase: gabD; succinate-semialdehyde dehydrogenase: EAKF1_ch4523.

Adenine ribonucleotide biosynthesis, IMP => ADP,ATP (module M00049, complete in this genome)
1. IMP <=> N6-(1,2-Dicarboxyethyl)-AMP. GTP + IMP + L-Aspartate <=> GDP + Orthophosphate + N6-(1,2-Dicarboxyethyl)-AMP (R01135, EC 6.3.4.4). Catalysed by adenylosuccinate synthase: purA (EAKF1_ch1652c).
2. N6-(1,2-Dicarboxyethyl)-AMP <=> AMP. N6-(1,2-Dicarboxyethyl)-AMP <=> Fumarate + AMP (R01083, EC 4.3.2.2). Catalysed by adenylosuccinate lyase: purB.
3. AMP <=> ADP. ATP + AMP <=> 2 ADP (R00127, EC 2.7.4.3). Catalysed by adenylate kinase: adk (EAKF1_ch0957c).
4. ADP <=> ATP. ATP + NDP <=> ADP + Nucleoside triphosphate (R00331, EC 2.7.4.6). Catalysed by nucleoside-diphosphate kinase: ndk.

Polyamine biosynthesis, arginine => agmatine => putrescine => spermidine (module M00133, complete in this genome)
1. L-Arginine <=> Agmatine. L-Arginine <=> Agmatine + CO2 (R00566, EC 4.1.1.19). Catalysed by arginine decarboxylase: adiA (EAKF1_ch1743); arginine decarboxylase: speA (EAKF1_ch3053).
2. Agmatine <=> Putrescine. Agmatine + H2O <=> Putrescine + Urea (R01157, EC 3.5.3.11). Catalysed by agmatinase: speB (EAKF1_ch3055).
3. New starting compound: S-Adenosyl-L-methionine <=> S-Adenosylmethioninamine. S-Adenosyl-L-methionine + H+ <=> S-Adenosylmethioninamine + CO2 (R00178, EC 4.1.1.50). Catalysed by S-adenosylmethionine decarboxylase: speD (EAKF1_ch1297).
4. S-Adenosylmethioninamine + Putrescine <=> Spermidine. S-Adenosylmethioninamine + Putrescine <=> 5'-Methylthioadenosine + Spermidine (R01920, EC 2.5.1.16). Catalysed by spermidine synthase: speE (EAKF1_ch1296).

CMP-KDO biosynthesis, ribulose-5P => CMP-KDO (module M00063, complete in this genome)
1. D-Ribulose 5-phosphate <=> D-Arabinose 5-phosphate. D-Arabinose 5-phosphate <=> D-Ribulose 5-phosphate (R01530, EC 5.3.1.13). Catalysed by arabinose-5-phosphate isomerase: kdsD (EAKF1_ch2742c).
2. D-Arabinose 5-phosphate <=> 3-Deoxy-D-manno-octulosonate 8-phosphate. 3-Deoxy-D-manno-octulosonate 8-phosphate + Orthophosphate <=> Phosphoenolpyruvate + D-Arabinose 5-phosphate + H2O (R03254, EC 2.5.1.55). Catalysed by 2-dehydro-3-deoxyphosphooctonate aldolase (KDO 8-P synthase): kdsA (EAKF1_ch0232c).
3. 3-Deoxy-D-manno-octulosonate 8-phosphate <=> 3-Deoxy-D-manno-octulosonate. 3-Deoxy-D-manno-octulosonate 8-phosphate + H2O <=> 3-Deoxy-D-manno-octulosonate + Orthophosphate (R03350, EC 3.1.3.45). Catalysed by 3-deoxy-D-manno-octulosonate 8-phosphate phosphatase (KDO 8-P phosphatase): kdsC (EAKF1_ch2741c).
4. 3-Deoxy-D-manno-octulosonate <=> CMP-3-deoxy-D-manno-octulosonate. CTP + 3-Deoxy-D-manno-octulosonate <=> Diphosphate + CMP-3-deoxy-D-manno-octulosonate (R03351, EC 2.7.7.38). Catalysed by 3-deoxy-manno-octulosonate cytidylyltransferase (CMP-KDO synthetase): kdsB (EAKF1_ch0539c).

Assimilatory sulfate reduction, sulfate => H2S (module M00176, complete in this genome)
1. Sulfate <=> Adenylyl sulfate. ATP + Sulfate <=> Diphosphate + Adenylyl sulfate (R00529, EC 2.7.7.4). Catalysed by sulfate adenylyltransferase subunit 1: cysN (EAKF1_ch3242); sulfate adenylyltransferase subunit 2: cysD (EAKF1_ch3241).
2. Adenylyl sulfate <=> 3'-Phosphoadenylyl sulfate. ATP + Adenylyl sulfate <=> ADP + 3'-Phosphoadenylyl sulfate (R00509, EC 2.7.1.25). Catalysed by adenylylsulfate kinase: cysC (EAKF1_ch3243).
3. 3'-Phosphoadenylyl sulfate <=> Sulfite. Thioredoxin + 3'-Phosphoadenylyl sulfate <=> Thioredoxin disulfide + Sulfite + Adenosine 3',5'-bisphosphate (R02021, EC 1.8.4.8). Catalysed by phosphoadenosine phosphosulfate reductase: cysH (EAKF1_ch3239).
4. Sulfite <=> Hydrogen sulfide. Hydrogen sulfide + 3 NADP+ + 3 H2O <=> Sulfite + 3 NADPH + 3 H+ (R00858, EC 1.8.1.2). Catalysed by sulfite reductase (NADPH) flavoprotein alpha-component: cysJ (EAKF1_ch3237); sulfite reductase (NADPH) hemoprotein beta-component: cysI (EAKF1_ch3238); anaerobic sulfite reductase subunit C: EAKF1_ch1114; anaerobic sulfite reductase subunit A: EAKF1_ch1110; anaerobic sulfite reductase subunit B: EAKF1_ch1111.

Ascorbate degradation, ascorbate => D-xylulose-5P (module M00550, complete in this genome)
1. Ascorbate <=> L-Ascorbate 6-phosphate. Protein N(pi)-phospho-L-histidine + Ascorbate <=> Protein histidine + L-Ascorbate 6-phosphate (R07671, EC 2.7.1.194). Catalysed by ascorbate PTS system EIIA or EIIAB component: ulaC (EAKF1_ch1634c), EAKF1_ch3676; ascorbate PTS system EIIB component: ulaB (EAKF1_ch1635c), EAKF1_ch3677.
2. L-Ascorbate 6-phosphate <=> 3-Dehydro-L-gulonate 6-phosphate. Reaction R07677.
3. 3-Dehydro-L-gulonate 6-phosphate <=> L-Xylulose 5-phosphate. 3-Dehydro-L-gulonate 6-phosphate + H+ <=> L-Xylulose 5-phosphate + CO2 (R07125, EC 4.1.1.85). Catalysed by 3-dehydro-L-gulonate-6-phosphate decarboxylase: ulaD (EAKF1_ch1633c), EAKF1_ch2364c.
4. L-Xylulose 5-phosphate <=> L-Ribulose 5-phosphate. L-Ribulose 5-phosphate <=> L-Xylulose 5-phosphate (R03244, EC 5.1.3.22). Catalysed by L-ribulose-5-phosphate 3-epimerase: ulaE (EAKF1_ch1632c), EAKF1_ch2363c.
5. L-Ribulose 5-phosphate <=> D-Xylulose 5-phosphate (R05850, EC 5.1.3.4). Catalysed by L-ribulose-5-phosphate 4-epimerase: araD (EAKF1_ch1360), sgaE (EAKF1_ch1631c), EAKF1_ch2362c.

Glycine cleavage system (module M00621, complete in this genome)
1. Glycine + Lipoylprotein <=> [Protein]-S8-aminomethyldihydrolipoyllysine + CO2 (R03425, EC 1.4.4.2). Catalysed by glycine cleavage system P protein (glycine dehydrogenase): gcvP (EAKF1_ch3093).
2. [Protein]-S8-aminomethyldihydrolipoyllysine + Tetrahydrofolate <=> Dihydrolipoylprotein + 5,10-Methylenetetrahydrofolate + Ammonia (R04125, EC 2.1.2.10). Catalysed by glycine cleavage system T protein (aminomethyltransferase): gcvT (EAKF1_ch3091).
3. Dihydrolipoylprotein <=> Lipoylprotein. Dihydrolipoylprotein + NAD+ <=> Lipoylprotein + NADH + H+ (R03815, EC 1.8.1.4). Catalysed by dihydrolipoyl dehydrogenase: lpdA, EAKF1_ch1840c.
4. From the substrate of step 2: Glycine + Tetrahydrofolate <=> Ammonia + 5,10-Methylenetetrahydrofolate. Glycine + Tetrahydrofolate + NAD+ <=> 5,10-Methylenetetrahydrofolate + Ammonia + CO2 + NADH + H+ (R01221, EC 1.4.1.27). Catalysed by glycine cleavage system P protein (glycine dehydrogenase): gcvP; dihydrolipoyl dehydrogenase: lpdA, EAKF1_ch1840c; glycine cleavage system T protein (aminomethyltransferase): gcvT; glycine cleavage system H protein: gcvH (EAKF1_ch3092).

Galactose degradation, Leloir pathway, galactose => alpha-D-glucose-1P (module M00632, complete in this genome)
1. D-Galactose <=> alpha-D-Galactose (R10619, EC 5.1.3.3). Catalysed by aldose 1-epimerase: galM (EAKF1_ch0713).
2. alpha-D-Galactose <=> alpha-D-Galactose 1-phosphate. ATP + alpha-D-Galactose <=> ADP + alpha-D-Galactose 1-phosphate (R01092, EC 2.7.1.6). Catalysed by galactokinase: galK (EAKF1_ch0712).
3. alpha-D-Galactose 1-phosphate + UDP-glucose <=> UDP-alpha-D-galactose + D-Glucose 1-phosphate. UDP-glucose + alpha-D-Galactose 1-phosphate <=> D-Glucose 1-phosphate + UDP-alpha-D-galactose (R00955, EC 2.7.7.12). Catalysed by UDPglucose--hexose-1-phosphate uridylyltransferase: galT (EAKF1_ch0711).
4. UDP-alpha-D-galactose <=> UDP-glucose. UDP-glucose <=> UDP-alpha-D-galactose (R00291, EC 5.1.3.2). Catalysed by UDP-glucose 4-epimerase: galE (EAKF1_ch0710), EAKF1_ch3984.

Leucine biosynthesis, 2-oxoisovalerate => 2-oxoisocaproate (module M00432, complete in this genome)
1. 3-Methyl-2-oxobutanoic acid + Acetyl-CoA <=> alpha-Isopropylmalate. alpha-Isopropylmalate + CoA <=> Acetyl-CoA + 3-Methyl-2-oxobutanoic acid + H2O (R01213, EC 2.3.3.13). Catalysed by 2-isopropylmalate synthase: leuA (EAKF1_ch1347).
2. alpha-Isopropylmalate => (2R,3S)-3-Isopropylmalate. alpha-Isopropylmalate <=> 2-Isopropylmaleate + H2O (R03968, EC 4.2.1.33). Catalysed by 3-isopropylmalate/(R)-2-methylmalate dehydratase large subunit: leuC (EAKF1_ch1349); 3-isopropylmalate/(R)-2-methylmalate dehydratase small subunit: leuD (EAKF1_ch1350). Then: (2R,3S)-3-Isopropylmalate <=> 2-Isopropylmaleate + H2O (R04001, EC 4.2.1.33). Catalysed by 3-isopropylmalate/(R)-2-methylmalate dehydratase large subunit: leuC; 3-isopropylmalate/(R)-2-methylmalate dehydratase small subunit: leuD.
3. (2R,3S)-3-Isopropylmalate <=> 4-Methyl-2-oxopentanoate. (2R,3S)-3-Isopropylmalate + NAD+ <=> (2S)-2-Isopropyl-3-oxosuccinate + NADH + H+ (R04426, EC 1.1.1.85). Catalysed by 3-isopropylmalate dehydrogenase: leuB (EAKF1_ch1348). Then: 4-Methyl-2-oxopentanoate + CO2 <=> (2S)-2-Isopropyl-3-oxosuccinate (R01652). Non-enzymatic.

Fatty acid biosynthesis, initiation (module M00082, complete in this genome)
1. Acetyl-CoA <=> Malonyl-CoA. ATP + Acetyl-CoA + HCO3- <=> ADP + Orthophosphate + Malonyl-CoA (R00742, EC 6.4.1.2). Catalysed by acetyl-CoA carboxylase, biotin carboxylase subunit: accC (EAKF1_ch2684c); acetyl-CoA carboxylase carboxyl transferase subunit alpha: accA (EAKF1_ch1229c); acetyl-CoA carboxylase carboxyl transferase subunit beta: accD (EAKF1_ch3657); acetyl-CoA carboxylase biotin carboxyl carrier protein: accB (EAKF1_ch2685c).
2. Malonyl-CoA <=> Malonyl-[acyl-carrier protein]. Malonyl-CoA + Acyl-carrier protein <=> CoA + Malonyl-[acyl-carrier protein] (R01626, EC 2.3.1.39). Catalysed by [acyl-carrier-protein] S-malonyltransferase: fabD (EAKF1_ch0338c).
3. From the substrate of step 1: Acetyl-CoA <=> Acetyl-[acyl-carrier protein]. Reaction R01624.
4. Acetyl-[acyl-carrier protein] + Malonyl-[acyl-carrier protein] <=> Acetoacetyl-[acp]. Reaction R04355 (fabB, fabF), as in step 1 of module M00083.
  Alternative to steps 3-4: Acetyl-CoA + Malonyl-[acyl-carrier protein] <=> Acetoacetyl-[acp]. Acetyl-CoA + Malonyl-[acyl-carrier protein] <=> Acetoacetyl-[acp] + CoA + CO2 (R10707, EC 2.3.1.180). Catalysed by 3-oxoacyl-[acyl-carrier-protein] synthase III: fabH (EAKF1_ch0211c), EAKF1_ch0339c.

Pyruvate oxidation, pyruvate => acetyl-CoA (module M00307, complete in this genome)
1. Pyruvate + Thiamin diphosphate => 2-(alpha-Hydroxyethyl)thiamine diphosphate. Pyruvate + Thiamin diphosphate <=> 2-(alpha-Hydroxyethyl)thiamine diphosphate + CO2 (R00014, EC 1.2.4.1, 2.2.1.6). Catalysed by pyruvate dehydrogenase E1 component: aceE (EAKF1_ch1308c); acetolactate synthase I/II/III large subunit: ilvI, ilvG, ilvB; acetolactate synthase I/III small subunit: ilvH, ilvN; acetolactate synthase II small subunit: ilvM.
2. 2-(alpha-Hydroxyethyl)thiamine diphosphate + Enzyme N6-(lipoyl)lysine <=> [Dihydrolipoyllysine-residue acetyltransferase] S-acetyldihydrolipoyllysine + Thiamin diphosphate (R03270, EC 1.2.4.1). Catalysed by pyruvate dehydrogenase E1 component: aceE.
3. [Dihydrolipoyllysine-residue acetyltransferase] S-acetyldihydrolipoyllysine => Acetyl-CoA + Enzyme N6-(dihydrolipoyl)lysine. Acetyl-CoA + Enzyme N6-(dihydrolipoyl)lysine <=> CoA + [Dihydrolipoyllysine-residue acetyltransferase] S-acetyldihydrolipoyllysine (R02569, EC 2.3.1.12). Catalysed by pyruvate dehydrogenase E2 component (dihydrolipoyllysine-residue acetyltransferase): aceF (EAKF1_ch1307c).
  Alternative to steps 1-3: Pyruvate <=> Acetyl-CoA. Pyruvate + CoA + NAD+ <=> Acetyl-CoA + CO2 + NADH + H+ (R00209, EC 1.2.1.104). Catalysed by pyruvate dehydrogenase E1 component: aceE; dihydrolipoyl dehydrogenase: lpdA, EAKF1_ch1840c; pyruvate dehydrogenase E2 component (dihydrolipoyllysine-residue acetyltransferase): aceF. Alternatively: 2 Reduced ferredoxin + Acetyl-CoA + CO2 + 2 H+ <=> 2 Oxidized ferredoxin + Pyruvate + CoA (R01196, EC 1.2.7.1). Catalysed by pyruvate-ferredoxin/flavodoxin oxidoreductase: ydbK (EAKF1_ch0087). Alternatively: Pyruvate + CoA + Oxidized flavodoxin <=> Acetyl-CoA + CO2 + Reduced flavodoxin (R10866, EC 1.2.8.1). Catalysed by pyruvate-ferredoxin/flavodoxin oxidoreductase: ydbK.
4. Enzyme N6-(dihydrolipoyl)lysine <=> Enzyme N6-(lipoyl)lysine. Reaction R07618 (lpdA, EAKF1_ch1840c), as in step 6 of module M00009.

dTDP-L-Rha biosynthesis, Glc-1P => dTDP-L-Rha (module M00793, complete in this genome)
1. D-Glucose 1-phosphate <=> dTDP-glucose. dTTP + D-Glucose 1-phosphate <=> Diphosphate + dTDP-glucose (R02328, EC 2.7.7.24). Catalysed by glucose-1-phosphate thymidylyltransferase: rfbA1 (EAKF1_ch2148c), EAKF1_ch3971.
2. dTDP-glucose <=> dTDP-4-oxo-6-deoxy-D-glucose. dTDP-glucose <=> dTDP-4-oxo-6-deoxy-D-glucose + H2O (R06513, EC 4.2.1.46). Catalysed by dTDP-glucose 4,6-dehydratase: rfbB2 (EAKF1_ch2149c), EAKF1_ch3969.
3. dTDP-4-oxo-6-deoxy-D-glucose <=> dTDP-4-dehydro-beta-L-rhamnose (R06514, EC 5.1.3.13). Catalysed by dTDP-4-dehydrorhamnose 3,5-epimerase: EAKF1_ch3977.
4. dTDP-4-dehydro-beta-L-rhamnose <=> dTDP-L-rhamnose. dTDP-L-rhamnose + NADP+ <=> dTDP-4-dehydro-beta-L-rhamnose + NADPH + H+ (R02777, EC 1.1.1.133). Catalysed by dTDP-4-dehydrorhamnose reductase: EAKF1_ch3970.

Glycogen biosynthesis, glucose-1P => glycogen/starch (module M00854, complete in this genome)
1. D-Glucose 1-phosphate <=> UDP-glucose. UTP + D-Glucose 1-phosphate <=> Diphosphate + UDP-glucose (R00289, EC 2.7.7.9). Catalysed by UTP--glucose-1-phosphate uridylyltransferase: galU (EAKF1_ch0199c), galF (EAKF1_ch3968).
2. UDP-glucose <=> Amylose. Reaction R00292.
3. From the substrate of step 1: D-Glucose 1-phosphate <=> ADP-glucose. ATP + D-Glucose 1-phosphate <=> Diphosphate + ADP-glucose (R00948, EC 2.7.7.27). Catalysed by glucose-1-phosphate adenylyltransferase: glgC (EAKF1_ch2529).
4. ADP-glucose <=> Amylose. ADP-glucose + Amylose <=> ADP + Amylose (R02421, EC 2.4.1.21). Catalysed by starch synthase: glgA (EAKF1_ch2530).
5. Amylose <=> Starch (R02110, EC 2.4.1.18). Catalysed by 1,4-alpha-glucan branching enzyme: glgB (EAKF1_ch2527).

Lipoic acid biosynthesis, plants and bacteria, octanoyl-ACP => dihydrolipoyl-E2/H (module M00881, complete in this genome)
1. Octanoyl-[acp] <=> [Lipoyl-carrier protein E2]-N6-octanoyl-L-lysine. Octanoyl-[acp] + Lipoyl-carrier protein E2 <=> [Lipoyl-carrier protein E2]-N6-octanoyl-L-lysine + Acyl-carrier protein (R12427, EC 2.3.1.181). Catalysed by lipoyl(octanoyl) transferase: lipB (EAKF1_ch0832).
